1078087.0 (lanl/friendlyNets): Methane metabolism
Organism: Parabacteroides sp. HGS0025
4 reactions and 5 genes.
The model file names no subsystems; reactions are grouped by the subsystem or pathway that their identifiers have in BiGG, VMH, KEGG or MetaCyc, so a group may be only a fragment of its pathway.

- Formaldehyde + GSH ⇌ S-(Hydroxymethyl)glutathione in the cytosol. S-(hydroxymethyl)glutathione synthase (EC 4.4.1.22), no gene assigned.
- D-fructose-6-phosphate + ATP → D-fructose-1,6-bisphosphate + ADP + H+ in the cytosol. ATP:D-fructose-6-phosphate 1-phosphotransferase (EC 2.7.1.11), encoded by KKB52347.1 or KKB46658.1.
- H2O + D-fructose-1,6-bisphosphate → Phosphate + D-fructose-6-phosphate in the cytosol. D-Fructose-1,6-bisphosphate 1-phosphohydrolase (EC 3.1.3.11), encoded by KKB52286.1.
- D-fructose-1,6-bisphosphate ⇌ Glycerone-phosphate + Glyceraldehyde3-phosphate in the cytosol. D-fructose-1,6-bisphosphate D-glyceraldehyde-3-phosphate-lyase (glycerone-phosphate-forming) (EC 4.1.2.13), encoded by KKB52704.1 or KKB52901.1.

Genes: KKB52347.1, KKB46658.1, KKB52286.1, KKB52704.1, KKB52901.1